# Cardiolipin Biosynthesis CL(i-12:0/i-22:0/i-13:0/i-17:0) (SMP0054430, PW055338)

Organism: Homo sapiens
Category: Disease

## Summary
Cardiolipin (CL) is an important component of the inner mitochondrial membrane where it constitutes about 20% of the total lipid composition. It is essential for the optimal function of numerous enzymes that are involved in mitochondrial energy metabolism. (Wikipedia) Cardiolipin biosynthesis occurs mainly in the mitochondria, but there also exists an alternative synthesis route for CDP-diacylglycerol that takes place in the endoplasmic reticulum. This second route may supplement this pathway. All membrane-localized enzymes are coloured dark green in the image. First, dihydroxyacetone phosphate (or glycerone phosphate) from glycolysis is used by the cytosolic enzyme glycerol-3-phosphate dehydrogenase [NAD(+)] to synthesize sn-glycerol 3-phosphate. Second, the mitochondrial outer membrane enzyme glycerol-3-phosphate acyltransferase esterifies an acyl-group to the sn-1 position of sn-glycerol 3-phosphate to form 1-acyl-sn-glycerol 3-phosphate (lysophosphatidic acid or LPA). Third, the enzyme 1-acyl-sn-glycerol-3-phosphate acyltransferase converts LPA into phosphatidic acid (PA or 1,2-diacyl-sn-glycerol 3-phosphate) by esterifying an acyl-group to the sn-2 position of the glycerol backbone. PA is then transferred to the inner mitochondrial membrane to continue cardiolipin synthesis. Fourth, magnesium-dependent phosphatidate cytidylyltransferase catalyzes the conversion of PA into CDP-diacylglycerol. Fifth, CDP-diacylglycerol--glycerol-3-phosphate 3-phosphatidyltransferase synthesizes phosphatidylglycerophosphate (PGP). Sixth, phosphatidylglycerophosphatase and protein-tyrosine phosphatase dephosphorylates PGP to form phosphatidylglycerol (PG). Last, cardiolipin synthase catalyzes the synthesis of cardiolipin by transferring a phosphatidyl group from a second CDP-diacylglycerol to PG. It requires a divalent metal cation cofactor. Newly synthesized cardiolipins undergo remodeling, a process carried out by the enzyme tafazzin. A mutated tafazzin gene disrupts this post-synthetic remodeling and causes Barth syndrome (BTHS), an X-linked human disease (PMID: 16973164). BTHS patients seem to lack acyl specificity and consequently, many potential cardiolipin species can exist (PMID: 16226238).

## Steps
1. NADH + Dihydroxyacetone phosphate + Hydrogen Ion => NAD + Glycerol 3-phosphate; enzyme: Glycerol-3-phosphate dehydrogenase [NAD(+)], cytoplasmic (GPD1)
2. Isododecanoyl-CoA + Glycerol 3-phosphate => Coenzyme A + LPA(i-12:0/0:0); enzyme: Glycerol-3-phosphate acyltransferase 1, mitochondrial (GPAM)
3. LPA(i-12:0/0:0) + Isodocosanoyl-CoA => Coenzyme A + PA(i-12:0/i-22:0); enzyme: 1-acyl-sn-glycerol-3-phosphate acyltransferase epsilon (AGPAT5)
4. PA(i-12:0/i-22:0) + Cytidine triphosphate => CDP-DG(i-12:0/i-22:0) + Pyrophosphate; enzyme: Phosphatidate cytidylyltransferase 2 (CDS2); EC 2.7.7.41
5. CDP-DG(i-12:0/i-22:0) + Glycerol 3-phosphate => Cytidine monophosphate + PGP(i-12:0/i-22:0); enzyme: CDP-diacylglycerol--glycerol-3-phosphate 3-phosphatidyltransferase, mitochondrial (PGS1); EC 2.7.8.5
6. Water + PGP(i-12:0/i-22:0) => PG(i-12:0/i-22:0) + Phosphate; enzyme: Phosphatidylglycerophosphatase and protein-tyrosine phosphatase 1 (PTPMT1)
7. PG(i-12:0/i-22:0) + CDP-DG(i-13:0/i-17:0) => Cytidine monophosphate + CL(i-12:0/i-22:0/i-13:0/i-17:0); enzyme: Cardiolipin synthase (CRLS1)

## Linked pathways
Glycolysis via Dihydroxyacetone phosphate

## Proteins
Phosphatidate cytidylyltransferase 2 (CDS2, O95674); Cardiolipin synthase (CRLS1, Q9UJA2); CDP-diacylglycerol--glycerol-3-phosphate 3-phosphatidyltransferase, mitochondrial (PGS1, Q32NB8); Glycerol-3-phosphate acyltransferase 1, mitochondrial (GPAM, Q9HCL2); Glycerol-3-phosphate dehydrogenase [NAD(+)], cytoplasmic (GPD1, P21695); Phosphatidylglycerophosphatase and protein-tyrosine phosphatase 1 (PTPMT1, Q8WUK0); 1-acyl-sn-glycerol-3-phosphate acyltransferase epsilon (AGPAT5, Q9NUQ2)

## Metabolites
CDP-DG(i-12:0/i-22:0); CDP-DG(i-13:0/i-17:0); CL(i-12:0/i-22:0/i-13:0/i-17:0); Coenzyme A; Cytidine monophosphate; Cytidine triphosphate; Dihydroxyacetone phosphate; Glycerol 3-phosphate; Hydrogen Ion; Isodocosanoyl-CoA; Isododecanoyl-CoA; LPA(i-12:0/0:0); NAD; NADH; PA(i-12:0/i-22:0); PG(i-12:0/i-22:0); PGP(i-12:0/i-22:0); Phosphate; Pyrophosphate; Water

## References
PMID 16678169, PMID 21173190, PMID 22409430, PMID 18238778, PMID 16460752, PMID 24549054, PMID 7772607, PMID 14702039, PMID 17974005